Cardiolipin Biosynthesis CL(15:0/16:1(11Z)/16:1(9Z)/23:1(9Z)) (PW011767)

Organism: Saccharomyces cerevisiae S288C
Source: YMDB

Reactions of these enzymes among the pathway's metabolites
1. PA(15:0/16:1(11Z)) + Hydrogen Ion + Cytidine triphosphate => Pyrophosphate + CDP-DG(15:0/16:1(11Z)); enzyme: Phosphatidate cytidylyltransferase (CDS1), Phosphatidate cytidylyltransferase, mitochondrial (TAM41)
2. CDP-DG(15:0/16:1(11Z)) + Glycerol 3-phosphate => PGP(15:0/16:1(11Z)) + Hydrogen Ion + Cytidine monophosphate; enzyme: CDP-diacylglycerol--glycerol-3-phosphate 3-phosphatidyltransferase (PGS1)
3. PGP(15:0/16:1(11Z)) + Water => Phosphate + PG(15:0/16:1(11Z)); enzyme: Phosphatidylglycerophosphatase GEP4, mitochondrial (GEP4)
4. PG(15:0/16:1(11Z)) + CDP-DG(16:1(9Z)/23:1(9Z)) => Cytidine monophosphate + Hydrogen Ion + CL(15:0/16:1(11Z)/16:1(9Z)/23:1(9Z)); enzyme: Cardiolipin synthase (CRD1)
5. CL(15:0/16:1(11Z)/16:1(9Z)/23:1(9Z)) => 1-MLCL(0:0/16:0/16:0/16:0); enzyme: Cld1p (N1P9W4)
6. 2-MLCL(16:0/16:0/16:0/0:0) => CL(15:0/16:1(11Z)/16:1(9Z)/23:1(9Z)); enzyme: Taz1p (N1NWI7)

Proteins
Probable 1-acyl-sn-glycerol-3-phosphate acyltransferase (SLC1, YDL052C, P33333); Glycerol-3-phosphate O-acyltransferase 1 (GPT1, YBL011W, P32784); Glycerol-3-phosphate O-acyltransferase 2 (GPT2, YKR067W, P36148); Lysophospholipid acyltransferase (ALE1, YOR175C, Q08548); CDP-diacylglycerol--glycerol-3-phosphate 3-phosphatidyltransferase (PGS1, YCL004W, P25578); Phosphatidate cytidylyltransferase (CDS1, YBR029C, P38221); Cardiolipin synthase (CRD1, YDL142C, Q07560); Lipase 5 (TGL5, YOR081C, Q12043); Lipase 4 (TGL4, YKR089C, P36165); Phosphatidylglycerophosphatase GEP4, mitochondrial (GEP4, YHR100C, P38812); Taz1p (N1NWI7); Cld1p (N1P9W4); Mitochondrial distribution and morphology protein 35 (MDM35, YKL053C-A, O60200); Mitochondrial distribution and morphology protein 10 (MDM10, YAL010C, P18409); Maintenance of mitochondrial morphology protein 1 (MMM1, YLL006W, P41800); Mitochondrial distribution and morphology protein 34 (MDM34, YGL219C, P53083); Phosphatidate cytidylyltransferase, mitochondrial (TAM41, YGR046W, P53230); Protein UPS1, mitochondrial (UPS1, YLR193C, Q05776); Lysophosphatidic acid:oleoyl-CoA acyltransferase 1 (LOA1, YPR139C, Q06508); Mitochondrial distribution and morphology protein 12 (MDM12, YOL009C, Q92328)

Metabolites
Coenzyme A; Glycerol 3-phosphate; Pyrophosphate; LPA(16:0/0:0); Cytidine triphosphate; Palmityl-CoA; Dihydroxyacetone phosphate; Cytidine monophosphate; NADPH; NADP; hexadec-2-enoyl-CoA; palmitoyl-CoA; hydron; water; phosphate; PA(16:0/16:1(9Z)); CL(15:0/16:1(11Z)/16:1(9Z)/23:1(9Z)); 1-MLCL(0:0/16:0/16:0/16:0); 2-MLCL(16:0/16:0/16:0/0:0); CDP-DG(15:0/16:1(11Z)); CDP-DG(16:1(9Z)/23:1(9Z)); PA(15:0/16:1(11Z)); PGP(15:0/16:1(11Z)); PG(15:0/16:1(11Z)); Glycerone phosphate